A KEGG organism pathway
Organism: Bacillus spizizenii TU-B-10 (Prokaryotes > Bacteria > Bacilli > Bacillus)
Derived from the reference map by orthology, which does not show that the pathway is active here.

[Reactions]
* UDP-glucose => UDP-glucuronate. UDP-glucose + H2O + 2 NAD+ <=> UDP-glucuronate + 2 NADH + 2 H+ (R00286, EC 1.1.1.22). Catalysed by UDPglucose 6-dehydrogenase: GYO_3341, GYO_3910, GYO_3984.
* L-Ribulose 5-phosphate <=> D-Xylulose 5-phosphate (R05850, EC 5.1.3.4). Catalysed by L-ribulose-5-phosphate 4-epimerase: araD (GYO_3128).
* D-Glucuronolactone <=> D-Glucarate. D-Glucuronolactone + NAD+ + 2 H2O <=> D-Glucarate + NADH + H+ (R02957, EC 1.2.1.3). Catalysed by aldehyde dehydrogenase (NAD+): GYO_2333, GYO_4287, GYO_4393.
* D-Glucarate <=> 5-Dehydro-4-deoxy-D-glucarate. D-Glucarate <=> 5-Dehydro-4-deoxy-D-glucarate + H2O (R02752, EC 4.2.1.40). Catalysed by glucarate dehydratase: gudD (GYO_0448).
* 5-Dehydro-4-deoxy-D-glucarate <=> 2,5-Dioxopentanoate. 5-Dehydro-4-deoxy-D-glucarate <=> 2,5-Dioxopentanoate + H2O + CO2 (R02279, EC 4.2.1.41). Catalysed by 5-dehydro-4-deoxyglucarate dehydratase: kdgD (GYO_0445).
* 2,5-Dioxopentanoate <=> 2-Oxoglutarate. 2,5-Dioxopentanoate + NADP+ + H2O <=> 2-Oxoglutarate + NADPH + H+ (R00264, EC 1.2.1.3). Catalysed by aldehyde dehydrogenase (NAD+): GYO_2333, GYO_4287, GYO_4393.
* D-Glucarate <=> 2-Dehydro-3-deoxy-D-glucarate. D-Glucarate <=> 2-Dehydro-3-deoxy-D-glucarate + H2O (R08056, EC 4.2.1.40). Catalysed by glucarate dehydratase: gudD.
* D-Galactaro-1,4-lactone <=> 5-Dehydro-4-deoxy-D-glucarate (R10847, EC 5.5.1.27). Catalysed by D-galactarolactone cycloisomerase: yitF (GYO_1403).
* D-Galactarate <=> 5-Dehydro-4-deoxy-D-glucarate. D-Galactarate <=> 5-Dehydro-4-deoxy-D-glucarate + H2O (R05608, EC 4.2.1.42). Catalysed by galactarate dehydratase: garD (GYO_0450).

Name of this pathway: Ascorbate and aldarate metabolism - Bacillus spizizenii TU-B-10
KEGG pathway bst00053
Class: Metabolism > Carbohydrate metabolism
